Aromatic Acid Breakdown in an organism or community that the file does not name
Subsystem of Complete_Halomonas (EnuhBlaise/Halomonas-elongata-Genome-Scale-Model), a genome-scale metabolic model of an organism or community that the file does not name. It holds 3 reactions and 5 genes.
The model file names no subsystems; reactions are grouped by the subsystem or pathway that their identifiers have in BiGG, VMH, KEGG or MetaCyc, so a group may be only a fragment of its pathway.

reaction | equation | compartment | EC | gene rule | PMID
3HOXPACt2pp: HPA permease | H+ [periplasm] + 3 Hydroxyphenylacetic acid [periplasm] => H+ [cytosol] + 3 Hydroxyphenylacetic acid [cytosol] | several | - | fig_6666666_879901_peg_3533 | -
3HPAOX: HPA monooxygenase | H+ + NADH + O2 + 3 Hydroxyphenylacetic acid => H2O + NAD+ + 3-4-Dihydroxyphenylacetate | cytosol | 1.14.14.9 | fig_6666666_879901_peg_3047 and fig_6666666_879901_peg_3191 | -
PACt1: Phenylacetic acid transport via outer membrane porin | Phenylacetic acid [extracellular space] <=> Phenylacetic acid [periplasm] | several | - | fig_6666666_879901_peg_1602 or fig_6666666_879901_peg_2962 | -